One subsystem of Path2Models BMID000000142334, a genome-scale metabolic model of Shigella flexneri serotype X (strain 2002017): 23 reactions and 25 genes.
The model assigns no subsystems; reactions are grouped by the KEGG pathway of their KEGG reaction, so a group may be only a fragment of its pathway. Arrows are two-way because the pipeline did not curate directions.

1. selenophosphate:L-seryl-tRNASec selenium transferase, EC 2.9.1.1
   H(+) + phosphate + L-selenocysteinyl-tRNA(Sec) <-> selenophosphate + L-seryl-tRNA(Sec)  (intracellular)
   Genes: SFxv_3955

2. L-serine:tRNASec ligase (AMP-forming), EC 6.1.1.11
   H(+) + ATP + L-serine + tRNA(Sec) <-> diphosphate(3-) + AMP + L-seryl-tRNA(Sec)  (intracellular)
   Genes: SFxv_0922

3. L-glutamate:tRNA(Glu) ligase (AMP-forming), EC 6.1.1.17, 6.1.1.24
   ATP + L-glutamate + tRNA(Glu) <-> diphosphate(3-) + AMP + L-glutamyl-tRNA(Glu)  (intracellular)
   Genes: SFxv_2710

4. L-Isoleucine:tRNA(Ile) ligase (AMP-forming), EC 6.1.1.5
   H(+) + diphosphate(3-) + AMP + L-isoleucyl-tRNA(Ile) <-> L-isoleucine zwitterion + ATP + tRNA(Ile)  (intracellular)
   Genes: SFxv_0024

5. L-Asparagine:tRNA(Asn) ligase (AMP-forming), EC 6.1.1.22
   H(+) + diphosphate(3-) + AMP + Asn-tRNA(Asn) <-> L-asparagine zwitterion + ATP + tRNA(Asn)  (intracellular)
   Genes: SFxv_1002

6. L-Histidine:tRNA(His) ligase (AMP-forming), EC 6.1.1.21
   H(+) + diphosphate(3-) + AMP + L-histidyl-tRNA(His) <-> L-histidine zwitterion + ATP + tRNA(His)  (intracellular)
   Genes: SFxv_2815

7. L-Phenylalanine:tRNA(Ala) ligase (AMP-forming), EC 6.1.1.20
   H(+) + diphosphate(3-) + AMP + L-phenylalanyl-tRNA(Phe) <-> ATP + tRNA(Phe) + L-phenylalanine  (intracellular)
   Genes: SFxv_1700 or SFxv_1701

8. L-Arginine:tRNA(Arg) ligase (AMP-forming), EC 6.1.1.19
   2 H(+) + diphosphate(3-) + AMP + Arg-tRNA(Arg) <-> ATP + L-argininium(1+) + tRNA(Arg)  (intracellular)
   Genes: SFxv_2141

9. L-Glutamine:tRNA(Gln) ligase (AMP-forming), EC 6.1.1.18
   H(+) + diphosphate(3-) + AMP + Gln-tRNA(Gln) <-> ATP + L-glutamine zwitterion + tRNA(Gln)  (intracellular)
   Genes: SFxv_0678

10. L-Cysteine:tRNA(Cys) ligase (AMP-forming), EC 6.1.1.16
   H(+) + ATP + L-cysteine zwitterion + tRNA(Cys) <-> diphosphate(3-) + AMP + L-cysteinyl-tRNA(Cys)  (intracellular)
   Genes: SFxv_0504

11. glycine:tRNA(Gly) ligase (AMP-forming), EC 6.1.1.14
   H(+) + diphosphate(3-) + AMP + glycyl-tRNA(Gly) <-> glycine + ATP + tRNA(Gly)  (intracellular)
   Genes: SFxv_3926 or SFxv_3927

12. L-Aspartate:tRNA(Asp) ligase (AMP-forming), EC 6.1.1.12, 6.1.1.23
   ATP + L-aspartate(1-) + tRNA(Asp) <-> diphosphate(3-) + AMP + L-aspartyl-tRNA(Asn)  (intracellular)
   Genes: SFxv_2100

13. L-Serine:tRNA(Ser) ligase (AMP-forming), EC 6.1.1.11
   H(+) + diphosphate(3-) + AMP + L-seryl-tRNA(Ser) <-> ATP + L-serine + tRNA(Ser)  (intracellular)
   Genes: SFxv_0922

14. L-Methionine:tRNAMet ligase (AMP-forming), EC 6.1.1.10
   H(+) + diphosphate(3-) + AMP + Met-tRNA(Met) <-> ATP + L-methionine zwitterion + tRNA(Met)  (intracellular)
   Genes: SFxv_2406

15. L-Valine:tRNAVal ligase (AMP-forming), EC 6.1.1.9
   H(+) + diphosphate(3-) + AMP + L-valyl-tRNA(Val) <-> L-valine zwitterion + ATP + tRNA(Val)  (intracellular)
   Genes: SFxv_4614

16. L-Alanine:tRNA(Ala) ligase (AMP-forming), EC 6.1.1.7
   H(+) + diphosphate(3-) + AMP + Ala-tRNA(Ala) <-> ATP + L-alanine zwitterion + tRNA(Ala)  (intracellular)
   Genes: SFxv_2985

17. L-Lysine:tRNALys ligase (AMP-forming), EC 6.1.1.6
   H(+) + ATP + L-lysinium(1+) + MNXM95609 <-> diphosphate(3-) + AMP + L-lysyl-tRNA(Lys)  (intracellular)
   Genes: SFxv_3154 or SFxv_4702

18. L-Leucine:tRNA(Leu) ligase (AMP-forming), EC 6.1.1.4
   H(+) + diphosphate(3-) + AMP + Leu-tRNA(Leu) <-> L-leucine zwitterion + ATP + tRNA(Leu)  (intracellular)
   Genes: SFxv_0706

19. L-Threonine:tRNA(Thr) ligase (AMP-forming), EC 6.1.1.3
   H(+) + diphosphate(3-) + AMP + L-threonyl-tRNA(Thr) <-> L-threonine zwitterion + ATP + tRNA(Thr)  (intracellular)
   Genes: SFxv_1696

20. L-Tryptophan -tRNA(Trp) ligase (AMP-forming), EC 6.1.1.2
   H(+) + diphosphate(3-) + AMP + L-tryptophyl-tRNA(Trp) <-> ATP + tRNA(Trp) + L-tryptophan zwitterion  (intracellular)
   Genes: SFxv_3713

21. L-Tyrosine:tRNA(Tyr) ligase (AMP-forming), EC 6.1.1.1
   H(+) + diphosphate(3-) + AMP + L-tyrosyl-tRNA(Tyr) <-> ATP + L-tyrosine zwitterion + tRNA(Tyr)  (intracellular)
   Genes: SFxv_1864

22. L-proline:tRNA(Pro) ligase (AMP-forming), EC 6.1.1.15
   H(+) + diphosphate(3-) + AMP + L-prolyl-tRNA(Pro) <-> L-proline + ATP + tRNA(Pro)  (intracellular)
   Genes: SFxv_0195

23. 10-Formyltetrahydrofolate:L-methionyl-tRNA N-formyltransferase, EC 2.1.2.9
   (6S)-5,6,7,8-tetrahydrofolate + N-formylmethionyl-tRNA(fMet) <-> 10-formyltetrahydrofolate(2-) + Met-tRNA(Met)  (intracellular)
   Genes: SFxv_3635

Subsystem: Aminoacyl-tRNA biosynthesis